D-galactosamine and N-acetyl-D-galactosamine degradation in an organism or community that the file does not name
Subsystem of output_orthofinder_from_IAI1 (PaulineGHG/aucomana), a genome-scale metabolic model of an organism or community that the file does not name. It holds 3 reactions and 8 genes.

1. N-acetylglucosamine-6-phosphate deacetylase (GlcNAc 6-P deacetylase)
   H2O + N-acetyl-D-galactosamine 6-phosphate → D-galactosamine 6-phosphate + acetate  (cytosol)
   Genes: (c0752) or (c3892)

2. tagatose-6-phosphate ketose/aldose isomerase
   D-galactosamine 6-phosphate + H2O → D-tagatofuranose 6-phosphate + ammonium  (cytosol)
   Genes: c3893

3. tagatose 6-phosphate aldolase 1
   D-tagatofuranose 1,6-bisphosphate → glycerone phosphate + D-glyceraldehyde 3-phosphate  (cytosol)
   Genes: (c2621 and c4018) or (c3887) or (c2620) or (c3894)

Genes: c0752, c3892, c3893, c2621, c4018, c3887, c2620, c3894